Reactions with no subsystem in Escherichia coli K-12 (part 1 of 3)
Subsystem of Escherichia_coli_K12_SEED_model (yw595/SEED), a genome-scale metabolic model of Escherichia coli K-12. It holds 569 reactions and 205 genes.

1. enterobacterial common antigen polymerase (periplasm)
   2 Undecaprenyl-diphospho N-acetylglucosamine-N-acetylmannosaminuronate-N-acetamido-4,6-dideoxy-D-galactose ⇌ Bactoprenyl diphosphate + (enterobacterial common antigen)x2 undecaprenyl-diphosphate  (cytosol)
   Genes: b3793andb3785

2. O16 antigen polymerase (periplasm)
   2 O16 antigen undecaprenyl diphosphate ⇌ Bactoprenyl diphosphate + (O16 antigen)x2 undecaprenyl diphosphate  (cytosol)
   Genes: b2035andb2027

3. enterobacterial common antigen (x4) O-antigen ligase (periplasm)
   core oligosaccharide lipid A + (enterobacterial common antigen)x4 undecaprenyl-diphosphate ⇌ Bactoprenyl diphosphate + (enterobacterial common antigen)x4 core oligosaccharide lipid A  (cytosol)
   Genes: waaL

4. O16 anitgen (x4) ligase (periplasm)
   core oligosaccharide lipid A + (O16 antigen)x4 undecaprenyl diphosphate ⇌ Bactoprenyl diphosphate + (O16 antigen)x4 core oligosaccharide lipid A  (cytosol)
   Genes: waaL

5. enterobacterial common antigen polymerase (periplasm)
   (enterobacterial common antigen)x2 undecaprenyl-diphosphate + Undecaprenyl-diphospho N-acetylglucosamine-N-acetylmannosaminuronate-N-acetamido-4,6-dideoxy-D-galactose ⇌ Bactoprenyl diphosphate + (enterobacterial common antigen)x3 undecaprenyl-diphosphate  (cytosol)
   Genes: b3793andb3785

6. enterobacterial common antigen polymerase (periplasm)
   (enterobacterial common antigen)x3 undecaprenyl-diphosphate + Undecaprenyl-diphospho N-acetylglucosamine-N-acetylmannosaminuronate-N-acetamido-4,6-dideoxy-D-galactose ⇌ Bactoprenyl diphosphate + (enterobacterial common antigen)x4 undecaprenyl-diphosphate  (cytosol)
   Genes: b3793andb3785

7. O16 antigen polymerase (periplasm)
   (O16 antigen)x2 undecaprenyl diphosphate + O16 antigen undecaprenyl diphosphate ⇌ Bactoprenyl diphosphate + (O16 antigen)x3 undecaprenyl diphosphate  (cytosol)
   Genes: b2035andb2027

8. O16 antigen polymerase (periplasm)
   (O16 antigen)x3 undecaprenyl diphosphate + O16 antigen undecaprenyl diphosphate ⇌ Bactoprenyl diphosphate + (O16 antigen)x4 undecaprenyl diphosphate  (cytosol)
   Genes: b2035andb2027

9. Biomass
   54.613 H2O [cytosol] + 59.98 ATP [cytosol] + 0.001787 NAD [cytosol] + 4.5e-05 NADH [cytosol] + 0.000335 NADPH [cytosol] + 0.000112 NADP [cytosol] + 0.000168 CoA [cytosol] + 0.01128 NH3 [cytosol] + 0.000223 FAD [cytosol] + 0.000223 Pyridoxal phosphate [cytosol] + 0.000223 S-Adenosyl-L-methionine [cytosol] + 0.000279 Acetyl-CoA [cytosol] + 0.2557 L-Glutamate [cytosol] + 0.000223 Heme [cytosol] + 0.003008 Mn2+ [cytosol] + 0.5953 Glycine [cytosol] + 0.003008 Zn2+ [cytosol] + 0.4991 L-Alanine [cytosol] + 0.2091 GTP [cytosol] + 0.3334 L-Lysine [cytosol] + 0.2342 L-Aspartate [cytosol] + 0.000223 GSH [cytosol] + 0.00376 Sulfate [cytosol] + 0.2874 L-Arginine [cytosol] + 0.1298 CTP [cytosol] + 0.2557 L-Glutamine [cytosol] + 0.2097 L-Serine [cytosol] + 0.000223 TPP [cytosol] + 0.003008 Cu2+ [cytosol] + 0.1493 L-Methionine [cytosol] + 0.1401 UTP [cytosol] + 0.004512 Ca2+ [cytosol] + 0.05523 L-Tryptophan [cytosol] + 0.18 L-Phenylalanine [cytosol] + 0.134 L-Tyrosine [cytosol] + 3.1e-05 Malonyl-CoA [cytosol] + 9.8e-05 Succinyl-CoA [cytosol] + 0.08899 L-Cysteine [cytosol] + 0.000223 Tetrahydrofolate [cytosol] + 0.004512 Cl- [cytosol] + 0.4378 L-Leucine [cytosol] + 0.02481 dATP [cytosol] + 0.03327 Putrescine [cytosol] + 0.0921 L-Histidine [cytosol] + 0.000223 5-10-Methylenetetrahydrofolate [cytosol] + 0.2148 L-Proline [cytosol] + 0.2342 L-Asparagine [cytosol] + 0.003008 Co2+ [cytosol] + 0.1542 Glycogen [cytosol] + 0.4119 L-Valine [cytosol] + 0.2465 L-Threonine [cytosol] + 0.000223 Calomide [cytosol] + 0.000223 10-Formyltetrahydrofolate [cytosol] + 0.1692 K+ [cytosol] + 0.000223 Chorismate [cytosol] + 0.000223 Riboflavin [cytosol] + 0.02561 dGTP [cytosol] + 0.007519 Mg_Mg [cytosol] + 0.006744 Spermidine [cytosol] + 0.2823 L-Isoleucine [cytosol] + 0.000223 5-Methyltetrahydrofolate [cytosol] + 0.02561 dCTP [cytosol] + 0.02481 TTP [cytosol] + 0.000223 Siroheme [cytosol] + 5.5e-05 Bactoprenyl diphosphate [cytosol] + 0.000223 Enterobactin [cytosol] + 0.006767 Fe2+ [cytosol] + 0.006767 fe3 [cytosol] + 0.000223 hemeO [cytosol] + 0.003008 Molybdate [cytosol] + 0.000223 2-Demethylmenaquinol 8 [cytosol] + 0.002944 cardiolipin tetrahexadecanoyl [perisplam] + 0.00229 cardiolipin tetrahexadec-9-enoyl [perisplam] + 0.00118 cardiolipin tetraoctadec-11-enoyl [perisplam] + 0.008151 core oligosaccharide lipid A [extracellular] + 0.000223 Menaquinol 8 [cytosol] + 0.001345 two linked disacharide tripeptide murein units (uncrosslinked, middle of chain) [perisplam] + 0.000605 two disacharide linked murein units, tripeptide crosslinked tetrapeptide (A2pm->D-ala) (middle of chain) [perisplam] + 0.005381 two linked disacharide tetrapeptide murein units (uncrosslinked, middle of chain) [perisplam] + 0.005448 two disacharide linked murein units, tetrapeptide corsslinked tetrapeptide (A2pm->D-ala) (middle of chain) [perisplam] + 0.000673 three disacharide linked murein units (tetrapeptide crosslinked tetrapeptide (A2pm->D-ala) & tetrapeptide corsslinked tetrapeptide (A2pm->D-ala)) (middle of chain) [perisplam] + 0.0318 phosphatidylethanolamine dihexadecanoyl [perisplam] + 0.02473 phosphatidylethanolamine dihexadec-9enoyl [perisplam] + 0.01275 phosphatidylethanolamine dioctadec-11-enoyl [perisplam] + 0.004897 Phosphatidylglycerol dihexadecanoyl [perisplam] + 0.003809 Phosphatidylglycerol dihexadec-9-enoyl [perisplam] + 0.001963 Phosphatidylglycerol dioctadec-11-enoyl [perisplam] + 0.000223 Ubiquinol-8 [cytosol] → 59.81 ADP [cytosol] + 58.8062 Phosphate [cytosol] + 0.7498 PPi [cytosol] + 59.81 H+ [cytosol] + Biomass [cytosol]
   Genes: unknown gene

10. Biomass2
   54.462 H2O [cytosol] + 59.984 ATP [cytosol] + 0.001831 NAD [cytosol] + 0.000447 NADP [cytosol] + 0.000576 CoA [cytosol] + 0.011843 NH3 [cytosol] + 0.000223 FAD [cytosol] + 0.000223 Pyridoxal phosphate [cytosol] + 0.000223 S-Adenosyl-L-methionine [cytosol] + 0.2632 L-Glutamate [cytosol] + 0.000223 Heme [cytosol] + 0.003158 Mn2+ [cytosol] + 0.6126 Glycine [cytosol] + 0.003158 Zn2+ [cytosol] + 0.5137 L-Alanine [cytosol] + 0.2151 GTP [cytosol] + 0.3432 L-Lysine [cytosol] + 0.2411 L-Aspartate [cytosol] + 0.003948 Sulfate [cytosol] + 0.2958 L-Arginine [cytosol] + 0.1335 CTP [cytosol] + 0.2632 L-Glutamine [cytosol] + 0.2158 L-Serine [cytosol] + 0.000223 TPP [cytosol] + 0.003158 Cu2+ [cytosol] + 0.1537 L-Methionine [cytosol] + 0.1441 UTP [cytosol] + 0.004737 Ca2+ [cytosol] + 0.05684 L-Tryptophan [cytosol] + 0.1759 L-Phenylalanine [cytosol] + 0.1379 L-Tyrosine [cytosol] + 0.09158 L-Cysteine [cytosol] + 0.000223 Tetrahydrofolate [cytosol] + 0.004737 Cl- [cytosol] + 0.4505 L-Leucine [cytosol] + 0.02617 dATP [cytosol] + 0.09474 L-Histidine [cytosol] + 0.000223 5-10-Methylenetetrahydrofolate [cytosol] + 0.2211 L-Proline [cytosol] + 0.2411 L-Asparagine [cytosol] + 0.003158 Co2+ [cytosol] + 0.4232 L-Valine [cytosol] + 0.2537 L-Threonine [cytosol] + 0.000223 10-Formyltetrahydrofolate [cytosol] + 0.1776 K+ [cytosol] + 0.000223 Riboflavin [cytosol] + 0.02702 dGTP [cytosol] + 0.007895 Mg_Mg [cytosol] + 0.2905 L-Isoleucine [cytosol] + 0.02702 dCTP [cytosol] + 0.02617 TTP [cytosol] + 0.000223 Siroheme [cytosol] + 5.5e-05 Bactoprenyl diphosphate [cytosol] + 0.000223 2-Octaprenyl-6-hydroxyphenol [cytosol] + 0.01945 kdo2-lipid iva [cytosol] + 0.007106 Fe2+ [cytosol] + 0.007106 fe3 [cytosol] + 0.003158 Molybdate [cytosol] + 0.01389 two disacharide linked murein units, pentapeptide crosslinked tetrapeptide (A2pm->D-ala) (middle of chain) [perisplam] + 0.04148 phosphatidylethanolamine dihexadecanoyl [cytosol] + 0.04889 phosphatidylethanolamine dihexadec-9enoyl [cytosol] ⇌ 59.81 ADP [cytosol] + 59.806 Phosphate [cytosol] + 0.7739 PPi [cytosol] + 59.81 H+ [cytosol] + Biomass [cytosol]
   Genes: unknown gene

11. Cuprous Oxidase (Cu+1), EC 1.16.3.-
   O2 + 4 H+ → 2 H2O  (cytosol)
   Genes: cueO

12. Phytase (periplasm)
   6 H2O + Phytate → 6 Phosphate + 6 H+ + L-Inositol  (cytosol)
   Genes: appA

13. sn-Glycero-3-phospho-1-inositol glycerophosphohydrolase, EC 3.1.4.46
   H2O + sn-glycero-3-Phospho-1-inositol ⇌ Glycerol-3-phosphate + L-Inositol  (cytosol)
   Genes: glpQ

14. Lysophospholipase L1 (2-acylglycerophosphotidate, n-C12:0) (periplasm), EC 3.1.1.5
   H2O + 1-dodecanoyl-sn-glycerol 3-phosphate ⇌ H+ + Glycerol-3-phosphate + ddca  (cytosol)
   Genes: tesA

15. Lysophospholipase L1 (2-acylglycerophosphotidate, n-C16:1) (periplasm), EC 3.1.1.5
   H2O + 1-hexadec-9-enoyl-sn-glycerol 3-phosphate ⇌ H+ + Glycerol-3-phosphate + hexadecenoate  (cytosol)
   Genes: tesA

16. Lysophospholipase L1 (2-acylglycerophosphotidate, n-C16:0) (periplasm), EC 3.1.1.5
   H2O + 1-hexadecanoyl-sn-glycerol 3-phosphate ⇌ H+ + Glycerol-3-phosphate + Palmitate  (cytosol)
   Genes: tesA

17. Lysophospholipase L1 (2-acylglycerophosphotidate, n-C18:1) (periplasm), EC 3.1.1.5
   H2O + 1-octadec-11-enoyl-sn-glycerol 3-phosphate ⇌ H+ + Glycerol-3-phosphate + octadecenoate  (cytosol)
   Genes: tesA

18. Lysophospholipase L1 (2-acylglycerophosphotidate, n-C18:0) (periplasm), EC 3.1.1.5
   H2O + 1-octadecanoyl-sn-glycerol 3-phosphate ⇌ H+ + Glycerol-3-phosphate + ocdca  (cytosol)
   Genes: tesA

19. Lysophospholipase L1 (2-acylglycerophosphotidate, n-C14:1) (periplasm), EC 3.1.1.5
   H2O + 1-tetradec-7-enoyl-sn-glycerol 3-phosphate ⇌ H+ + Glycerol-3-phosphate + tetradecenoate  (cytosol)
   Genes: tesA

20. Lysophospholipase L1 (2-acylglycerophosphotidate, n-C14:0) (periplasm), EC 3.1.1.5
   H2O + 1-tetradecanoyl-sn-glycerol 3-phosphate ⇌ H+ + Glycerol-3-phosphate + Myristic acid  (cytosol)
   Genes: tesA

21. Glycerophosphodiester phosphodiesterase (Glycerophosphoglycerol), EC 3.1.4.46
   H2O + Glycerophosphoglycerol ⇌ Glycerol-3-phosphate + Glycerol  (cytosol)
   Genes: glpQ

22. Glycerophosphodiester phosphodiesterase (Glycerophosphoserine), EC 3.1.4.46
   H2O + Glycerophosphoserine ⇌ L-Serine + Glycerol-3-phosphate  (cytosol)
   Genes: glpQ

23. 2,3-dihydroxybenzoylserine hydrolase
   H2O + 2,3-dihydroxybenzoylserine ⇌ L-Serine + 2,3-Dihydroxybenzoate  (cytosol)
   Genes: unknown gene

24. Glycerophosphodiester phosphodiesterase (Glycerophosphoserine), EC 3.1.4.46
   H2O + Glycerophosphoserine ⇌ L-Serine + Glycerol-3-phosphate  (cytosol)
   Genes: glpQ

25. L-serine:NADP+ 3-oxidoreductase, EC 1.1.1.276
   NADP + L-Serine ⇌ NADPH + H+ + 2-Aminomalonate semialdehyde  (cytosol)
   Genes: ydfG

26. D-serine dehydrogenase
   NADP + D-Serine ⇌ NADPH + H+ + 2-Aminomalonate semialdehyde  (cytosol)
   Genes: ydfG

27. Phosphatidylserine syntase (n-C12:0), EC 2.7.8.8
   L-Serine + CDP-1,2-didodecanoylglycerol → CMP + H+ + phosphatidylserine didodecanoyl  (cytosol)
   Genes: pssA

28. Phosphatidylserine decarboxylase (n-C12:0), EC 4.1.1.65
   2 H+ + phosphatidylserine didodecanoyl ⇌ CO2 + phosphatidylethanolamine didodecanoyl  (cytosol)
   Genes: psd

29. Phospholipase A2 (phosphatidylethanolamine, n-C12:0) (periplasm), EC 3.1.1.4
   H2O + phosphatidylethanolamine didodecanoyl ⇌ H+ + ddca + 1-Acyl-sn-glycero-3-phosphoethanolamine dodecanoyl  (cytosol)
   Genes: pldA

30. Lysophospholipase L1 (2-acylglycerophosphoethanolamine, n-C12:0) (periplasm), EC 3.1.1.5
   H2O + 1-Acyl-sn-glycero-3-phosphoethanolamine dodecanoyl ⇌ H+ + Glycerophosphoethanolamine + ddca  (cytosol)
   Genes: tesA

31. Lysophospholipase L1 (2-acylglycerophosphoethanolamine, n-C14:0) (periplasm), EC 3.1.1.5
   H2O + 1-Acyl-sn-glycero-3-phosphoethanolamine tetradecanoyl ⇌ H+ + Glycerophosphoethanolamine + Myristic acid  (cytosol)
   Genes: tesA

32. Lysophospholipase L1 (2-acylglycerophosphoethanolamine, n-C14:1) (periplasm), EC 3.1.1.5
   H2O + 1-Acyl-sn-glycero-3-phosphoethanolamine tetradec-7-enoyl ⇌ H+ + Glycerophosphoethanolamine + tetradecenoate  (cytosol)
   Genes: tesA

33. Lysophospholipase L1 (2-acylglycerophosphoethanolamine, n-C16:0) (periplasm), EC 3.1.1.5
   H2O + 1-Acyl-sn-glycero-3-phosphoethanolamine hexadecanoyl ⇌ H+ + Palmitate + Glycerophosphoethanolamine  (cytosol)
   Genes: tesA

34. Lysophospholipase L1 (2-acylglycerophosphoglycerol, n-C16:0) (periplasm), EC 3.1.1.5
   H2O + 1-Acyl-sn-glycero-3-phosphoglycerol hexadecanoyl ⇌ H+ + Palmitate + Glycerophosphoglycerol  (cytosol)
   Genes: tesA

35. core oligosaccharide lipid A:hexadecanoate transferase (n-C16:0) (extracellular membrane)
   H+ + Palmitate + core oligosaccharide lipid A ⇌ H2O + hepta-acylated core oligosaccharide lipid A  (cytosol)
   Genes: pagP

36. Lipid A:hexadecanoate transferase (n-C16:0) (extracellular membrane)
   H+ + Palmitate + kdo2-lipid a ⇌ H2O + hepta-acylated KDO(2)-lipid (A)  (cytosol)
   Genes: pagP

37. Phospholipase A2 (phosphatidate, n-C16:0) (periplasm), EC 3.1.1.4
   H2O + 1,2-dihexadecanoyl-sn-glycerol 3-phosphate ⇌ H+ + Palmitate + 1-hexadecanoyl-sn-glycerol 3-phosphate  (cytosol)
   Genes: pldA

38. Phospholipase A1 (phosphatidate, n-C16:0) (periplasm), EC 3.1.1.32
   H2O + 1,2-dihexadecanoyl-sn-glycerol 3-phosphate ⇌ H+ + Palmitate + 2-hexadecanoyl-sn-glycerol 3-phosphate  (cytosol)
   Genes: pldA

39. Phospholipase A2 (phosphatidylethanolamine, n-C16:0) (periplasm), EC 3.1.1.4
   H2O + phosphatidylethanolamine dihexadecanoyl ⇌ H+ + Palmitate + 1-Acyl-sn-glycero-3-phosphoethanolamine hexadecanoyl  (cytosol)
   Genes: pldA

40. Phospholipase A1 (phosphatidylethanolamine, n-C16:0) (periplasm), EC 3.1.1.32
   H2O + phosphatidylethanolamine dihexadecanoyl ⇌ H+ + Palmitate + 2-Acyl-sn-glycero-3-phosphoethanolamine (n-C16:0)  (cytosol)
   Genes: pldA

41. Phospholipase A2 (phosphatidylglycerol, n-C16:0) (periplasm), EC 3.1.1.4
   H2O + Phosphatidylglycerol dihexadecanoyl ⇌ H+ + Palmitate + 1-Acyl-sn-glycero-3-phosphoglycerol hexadecanoyl  (cytosol)
   Genes: pldA

42. Phospholipase A1 (phosphatidylglycerol, n-C16:0) (periplasm), EC 3.1.1.32
   H2O + Phosphatidylglycerol dihexadecanoyl ⇌ H+ + Palmitate + 2-Acyl-sn-glycero-3-phosphoglycerol hexadecanoyl  (cytosol)
   Genes: pldA

43. 2-acyl-glycerophospho-ethanolamine acyltransferase (n-C16:0), EC 2.3.1.40
   ATP + H+ + Palmitate + 2-Acyl-sn-glycero-3-phosphoethanolamine (n-C16:0) → PPi + AMP + phosphatidylethanolamine dihexadecanoyl  (cytosol)
   Genes: aas

44. apolipoprotein N-acyltransferase (phosphatidylethanolamine, periplasm)
   applipoprotein + phosphatidylethanolamine dihexadecanoyl ⇌ H+ + Lipoprotein + 2-Acyl-sn-glycero-3-phosphoethanolamine (n-C16:0)  (cytosol)
   Genes: b0657andb1677

45. apolipoprotein N-acyltransferase (phosphatidylglycerol, periplasm)
   applipoprotein + Phosphatidylglycerol dihexadecanoyl ⇌ H+ + Lipoprotein + 2-Acyl-sn-glycero-3-phosphoglycerol hexadecanoyl  (cytosol)
   Genes: b0657andb1677

46. 2-acyl-glycerophospho-glycerol acyltransferase (n-C16:0), EC 2.3.1.40
   ATP + H+ + Palmitate + 2-Acyl-sn-glycero-3-phosphoglycerol hexadecanoyl → PPi + AMP + Phosphatidylglycerol dihexadecanoyl  (cytosol)
   Genes: aas

47. cardiolipin synthase (periplasmic, n-C16:0), EC 2.7.8.-
   2 Phosphatidylglycerol dihexadecanoyl ⇌ Glycerol + cardiolipin tetrahexadecanoyl  (cytosol)
   Genes: b1249orb0789

48. cardiolipin synthase (periplasmic, n-C12:0), EC 2.7.8.-
   2 Phosphatidylglycerol didodecanoyl ⇌ Glycerol + cardiolipin tetradodecanoyl  (cytosol)
   Genes: b1249orb0789

49. cardiolipin synthase (periplasmic, n-C14:0), EC 2.7.8.-
   2 Phosphatidylglycerol ditetradecanoyl ⇌ Glycerol + cardiolipin tetratetradecanoyl  (cytosol)
   Genes: b1249orb0789

50. cardiolipin synthase (periplasmic, n-C14:1), EC 2.7.8.-
   2 Phosphatidylglycerol ditetradec-7-enoyl ⇌ Glycerol + cardiolipin tetratetradec-7-enoyl  (cytosol)
   Genes: b1249orb0789

51. cardiolipin synthase (periplasmic, n-C16:1), EC 2.7.8.-
   2 Phosphatidylglycerol dihexadec-9-enoyl ⇌ Glycerol + cardiolipin tetrahexadec-9-enoyl  (cytosol)
   Genes: b1249orb0789

52. cardiolipin synthase (periplasmic, n-C18:0), EC 2.7.8.-
   2 Phosphatidylglycerol dioctadecanoyl ⇌ Glycerol + cardiolipin tetraoctadecanoyl  (cytosol)
   Genes: b1249orb0789

53. cardiolipin synthase (periplasmic, n-C18:1), EC 2.7.8.-
   2 Phosphatidylglycerol dioctadec-11-enoyl ⇌ Glycerol + cardiolipin tetraoctadec-11-enoyl  (cytosol)
   Genes: b1249orb0789

54. Glycerophosphodiester phosphodiesterase (Glycerophosphoglycerol), EC 3.1.4.46
   H2O + Glycerophosphoglycerol ⇌ Glycerol-3-phosphate + Glycerol  (cytosol)
   Genes: glpQ

55. glycerol-3-phosphate acyltransferase (C12:0), EC 2.3.1.15
   Glycerol-3-phosphate + Dodecanoyl-ACP → ACP + 1-dodecanoyl-sn-glycerol 3-phosphate  (cytosol)
   Genes: plsB

56. acyl-[acyl-carrier-protein] synthetase (n-C14:0), EC 6.2.1.20
   ATP + H+ + Myristic acid + ACP → PPi + AMP + Myristoyl-ACP  (cytosol)
   Genes: b2836andb1094

57. 1-tetradecanoyl-sn-glycerol 3-phosphate O-acyltransferase (n-C14:0), EC 2.3.1.51
   Myristoyl-ACP + 1-tetradecanoyl-sn-glycerol 3-phosphate → ACP + 1,2-ditetradecanoyl-sn-glycerol 3-phosphate  (cytosol)
   Genes: plsC

58. acyl-[acyl-carrier-protein] synthetase  (n-C14:1), EC 6.2.1.20
   ATP + H+ + ACP + tetradecenoate → PPi + AMP + Tetradecenoyl-ACP  (cytosol)
   Genes: b2836andb1094

59. 3-oxoacyl-[acyl-carrier-protein] synthase (n-C16:1), EC 2.3.1.41
   H+ + Malonyl-acyl-carrierprotein- + Tetradecenoyl-ACP → CO2 + ACP + 3-oxo-cis-palm-9-eoyl-[acyl-carrier protein]  (cytosol)
   Genes: fabB

60. acyl-[acyl-carrier-protein] synthetase  (n-C16:0), EC 6.2.1.20
   ATP + H+ + Palmitate + ACP → PPi + AMP + Palmitoyl-ACP  (cytosol)
   Genes: b2836andb1094

61. 3-oxoacyl-[acyl-carrier-protein] synthase (n-C18:0), EC 2.3.1.41
   H+ + Malonyl-acyl-carrierprotein- + Palmitoyl-ACP → CO2 + ACP + 3-Oxooctadecanoyl-[acyl-carrier protein]  (cytosol)
   Genes: b1095orb2323

62. acyl-[acyl-carrier-protein] synthetase  (n-C16:1), EC 6.2.1.20
   ATP + H+ + ACP + hexadecenoate → PPi + AMP + Hexadecenoyl-ACP  (cytosol)
   Genes: b2836andb1094

63. 3-oxoacyl-[acyl-carrier-protein] synthase (n-C18:1), EC 2.3.1.41
   H+ + Malonyl-acyl-carrierprotein- + Hexadecenoyl-ACP → CO2 + ACP + 3-oxo-cis-vacc-11-enoyl-[acyl-carrier protein]  (cytosol)
   Genes: fabF

64. acyl-[acyl-carrier-protein] synthetase  (n-C18:1), EC 6.2.1.20
   ATP + H+ + ACP + octadecenoate → PPi + AMP + Octadecenoyl-ACP  (cytosol)
   Genes: b2836andb1094

65. 1-octadec-7-enoyl-sn-glycerol 3-phosphate O-acyltransferase (n-C18:1), EC 2.3.1.51
   Octadecenoyl-ACP + 1-octadec-11-enoyl-sn-glycerol 3-phosphate → ACP + 1,2-dioctadec-11-enoyl-sn-glycerol 3-phosphate  (cytosol)
   Genes: plsC

66. acyl-[acyl-carrier-protein] synthetase  (n-C12:0), EC 6.2.1.20
   ATP + H+ + ddca + ACP → PPi + AMP + Dodecanoyl-ACP  (cytosol)
   Genes: b2836andb1094

67. 1-tetradecanoyl-sn-glycerol 3-phosphate O-acyltransferase (n-C12:0), EC 2.3.1.51
   Dodecanoyl-ACP + 1-dodecanoyl-sn-glycerol 3-phosphate → ACP + 1,2-didodecanoyl-sn-glycerol 3-phosphate  (cytosol)
   Genes: plsC

68. acyl-[acyl-carrier-protein] synthetase  (n-C8:0), EC 6.2.1.20
   ATP + H+ + octanoate + ACP → PPi + AMP + Octanoyl-ACP  (cytosol)
   Genes: b2836andb1094

69. cardiolipin hydrolase (periplasm, n-C12:0)
   H2O + cardiolipin tetradodecanoyl ⇌ 1,2-didodecanoyl-sn-glycerol 3-phosphate + Phosphatidylglycerol didodecanoyl  (cytosol)
   Genes: unknown gene

70. Phosphatidate phosphatase (n-C12:0), EC 3.1.3.4
   H2O + 1,2-didodecanoyl-sn-glycerol 3-phosphate → Phosphate + H+ + 1,2-Diacyl-sn-glycerol didodecanoyl  (cytosol)
   Genes: pgpB

71. diacylglycerol kinase (n-C12:0), EC 2.7.1.107
   ATP + 1,2-Diacyl-sn-glycerol didodecanoyl ⇌ ADP + 1,2-didodecanoyl-sn-glycerol 3-phosphate  (cytosol)
   Genes: dgkA

72. Phospholipase A2 (phosphatidate, n-C12:0) (periplasm), EC 3.1.1.4
   H2O + 1,2-didodecanoyl-sn-glycerol 3-phosphate ⇌ H+ + ddca + 1-dodecanoyl-sn-glycerol 3-phosphate  (cytosol)
   Genes: pldA

73. Lysophospholipase L1 (2-acylglycerophosphoglycerol, n-C12:0) (periplasm), EC 3.1.1.5
   H2O + 1-Acyl-sn-glycero-3-phosphoglycerol dodecanoyl ⇌ H+ + ddca + Glycerophosphoglycerol  (cytosol)
   Genes: tesA

74. Phospholipase A1 (phosphatidate, n-C12:0) (periplasm), EC 3.1.1.32
   H2O + 1,2-didodecanoyl-sn-glycerol 3-phosphate ⇌ H+ + ddca + 2-dodecanoyl-sn-glycerol 3-phosphate  (cytosol)
   Genes: pldA

75. Phospholipase A1 (phosphatidylethanolamine, n-C12:0) (periplasm), EC 3.1.1.32
   H2O + phosphatidylethanolamine didodecanoyl ⇌ H+ + ddca + 2-Acyl-sn-glycero-3-phosphoethanolamine dodecanoyl  (cytosol)
   Genes: pldA

76. Phospholipase A2 (phosphatidylglycerol, n-C12:0) (periplasm), EC 3.1.1.4
   H2O + Phosphatidylglycerol didodecanoyl ⇌ H+ + ddca + 1-Acyl-sn-glycero-3-phosphoglycerol dodecanoyl  (cytosol)
   Genes: pldA

77. Phospholipase A1 (phosphatidylglycerol, n-C12:0) (periplasm), EC 3.1.1.32
   H2O + Phosphatidylglycerol didodecanoyl ⇌ H+ + ddca + 2-Acyl-sn-glycero-3-phosphoglycerol dodecanoyl  (cytosol)
   Genes: pldA

78. 2-acyl-glycerophospho-ethanolamine acyltransferase (n-C12:0), EC 2.3.1.40
   ATP + H+ + ddca + 2-Acyl-sn-glycero-3-phosphoethanolamine dodecanoyl → PPi + AMP + phosphatidylethanolamine didodecanoyl  (cytosol)
   Genes: aas

79. 2-acyl-glycerophospho-glycerol acyltransferase (n-C12:0), EC 2.3.1.40
   ATP + H+ + ddca + 2-Acyl-sn-glycero-3-phosphoglycerol dodecanoyl → PPi + AMP + Phosphatidylglycerol didodecanoyl  (cytosol)
   Genes: aas

80. Lysophospholipase L2 (acyltransferase, 2-acyl-glycerophosphoethanolamine, n-C12:0)
   2-Acyl-sn-glycero-3-phosphoethanolamine dodecanoyl + Phosphatidylglycerol didodecanoyl ⇌ Glycerophosphoethanolamine + acyl phosphatidylglycerol dodecanoyl  (cytosol)
   Genes: pldB

81. Lysophospholipase L1 (2-acylglycerophosphoethanolamine, n-C16:1) (periplasm), EC 3.1.1.5
   H2O + 1-Acyl-sn-glycero-3-phosphoethanolamine hexadec-9-enoyl ⇌ H+ + Glycerophosphoethanolamine + hexadecenoate  (cytosol)
   Genes: tesA

82. Lysophospholipase L1 (2-acylglycerophosphoethanolamine, n-C18:1) (periplasm), EC 3.1.1.5
   H2O + L-2-Lysophosphatidylethanolamine ⇌ H+ + Glycerophosphoethanolamine + octadecenoate  (cytosol)
   Genes: tesA

83. Lysophospholipase L2 (acyltransferase, 2-acyl-glycerophosphoethanolamine, n-C14:0)
   2-Acyl-sn-glycero-3-phosphoethanolamine tetradecanoyl + Phosphatidylglycerol ditetradecanoyl ⇌ Glycerophosphoethanolamine + acyl phosphatidylglycerol tetradecanoyl  (cytosol)
   Genes: pldB

84. Lysophospholipase L2 (acyltransferase, 2-acyl-glycerophosphoethanolamine, n-C14:1)
   2-Acyl-sn-glycero-3-phosphoethanolamine tetradec-7-enoyl + Phosphatidylglycerol ditetradec-7-enoyl ⇌ Glycerophosphoethanolamine + acyl phosphatidylglycerol tetradec-7-enoyl  (cytosol)
   Genes: pldB

85. Lysophospholipase L2 (acyltransferase, 2-acyl-glycerophosphoethanolamine, n-C16:0)
   2-Acyl-sn-glycero-3-phosphoethanolamine (n-C16:0) + Phosphatidylglycerol dihexadecanoyl ⇌ Glycerophosphoethanolamine + acyl phosphatidylglycerol hexadecanoyl  (cytosol)
   Genes: pldB

86. Lysophospholipase L2 (acyltransferase, 2-acyl-glycerophosphoethanolamine, n-C16:1)
   2-Acyl-sn-glycero-3-phosphoethanolamine hexadec-9-enoyl + Phosphatidylglycerol dihexadec-9-enoyl ⇌ Glycerophosphoethanolamine + acyl phosphatidylglycerol hexadec-9-enoyl  (cytosol)
   Genes: pldB

87. Lysophospholipase L2 (acyltransferase, 2-acyl-glycerophosphoethanolamine, n-C18:0)
   2-Acyl-sn-glycero-3-phosphoethanolamine (n-C18:0) + Phosphatidylglycerol dioctadecanoyl ⇌ Glycerophosphoethanolamine + acyl phosphatidylglycerol octadecanoyl  (cytosol)
   Genes: pldB

88. Lysophospholipase L2 (acyltransferase, 2-acyl-glycerophosphoethanolamine, n-C18:1)
   2-Acyl-sn-glycero-3-phosphoethanolamine octadec-11-enoyl + Phosphatidylglycerol dioctadec-11-enoyl ⇌ Glycerophosphoethanolamine + acyl phosphatidylglycerol octadec-11-enoyl  (cytosol)
   Genes: pldB

89. Lysophospholipase L2 (2-acylglycerophosphoethanolamine, n-C12:0), EC 3.1.1.5
   H2O + 2-Acyl-sn-glycero-3-phosphoethanolamine dodecanoyl ⇌ H+ + Glycerophosphoethanolamine + ddca  (cytosol)
   Genes: pldB

90. Lysophospholipase L2 (2-acylglycerophosphoethanolamine, n-C14:0), EC 3.1.1.5
   H2O + 2-Acyl-sn-glycero-3-phosphoethanolamine tetradecanoyl ⇌ H+ + Glycerophosphoethanolamine + Myristic acid  (cytosol)
   Genes: pldB

91. Lysophospholipase L2 (2-acylglycerophosphoethanolamine, n-C14:1), EC 3.1.1.5
   H2O + 2-Acyl-sn-glycero-3-phosphoethanolamine tetradec-7-enoyl ⇌ H+ + Glycerophosphoethanolamine + tetradecenoate  (cytosol)
   Genes: pldB

92. Lysophospholipase L2 (2-acylglycerophosphoethanolamine, n-C16:0), EC 3.1.1.5
   H2O + 2-Acyl-sn-glycero-3-phosphoethanolamine (n-C16:0) ⇌ H+ + Palmitate + Glycerophosphoethanolamine  (cytosol)
   Genes: pldB

93. Lysophospholipase L2 (2-acylglycerophosphotidate, n-C16:0), EC 3.1.1.5
   H2O + 2-hexadecanoyl-sn-glycerol 3-phosphate ⇌ H+ + Glycerol-3-phosphate + Palmitate  (cytosol)
   Genes: pldB

94. glycerol-3-phosphate acyltransferase (C14:0), EC 2.3.1.15
   Glycerol-3-phosphate + Myristoyl-ACP → ACP + 1-tetradecanoyl-sn-glycerol 3-phosphate  (cytosol)
   Genes: plsB

95. Phospholipase A2 (phosphatidate, n-C14:0) (periplasm), EC 3.1.1.4
   H2O + 1,2-ditetradecanoyl-sn-glycerol 3-phosphate ⇌ H+ + Myristic acid + 1-tetradecanoyl-sn-glycerol 3-phosphate  (cytosol)
   Genes: pldA

96. Lysophospholipase L1 (2-acylglycerophosphoglycerol, n-C14:0) (periplasm), EC 3.1.1.5
   H2O + 1-Acyl-sn-glycero-3-phosphoglycerol tetradecanoyl ⇌ H+ + Glycerophosphoglycerol + Myristic acid  (cytosol)
   Genes: tesA

97. Lysophospholipase L1 (2-acylglycerophosphoglycerol, n-C14:1) (periplasm), EC 3.1.1.5
   H2O + 1-Acyl-sn-glycero-3-phosphoglycerol tetradec-7-enoyl ⇌ H+ + Glycerophosphoglycerol + tetradecenoate  (cytosol)
   Genes: tesA

98. Lysophospholipase L1 (2-acylglycerophosphoglycerol, n-C16:1) (periplasm), EC 3.1.1.5
   H2O + 1-Acyl-sn-glycero-3-phosphoglycerol hexadec-9-enoyl ⇌ H+ + Glycerophosphoglycerol + hexadecenoate  (cytosol)
   Genes: tesA

99. Lysophospholipase L1 (2-acylglycerophosphoglycerol, n-C18:0) (periplasm), EC 3.1.1.5
   H2O + 1-Acyl-sn-glycero-3-phosphoglycerol octadecanoyl ⇌ H+ + ocdca + Glycerophosphoglycerol  (cytosol)
   Genes: tesA

100. Phospholipase A2 (phosphatidate, n-C18:0) (periplasm), EC 3.1.1.4
   H2O + 1,2-dioctadecanoyl-sn-glycerol 3-phosphate ⇌ H+ + ocdca + 1-octadecanoyl-sn-glycerol 3-phosphate  (cytosol)
   Genes: pldA

101. Phospholipase A1 (phosphatidate, n-C18:0) (periplasm), EC 3.1.1.32
   H2O + 1,2-dioctadecanoyl-sn-glycerol 3-phosphate ⇌ H+ + ocdca + 2-octadecanoyl-sn-glycerol 3-phosphate  (cytosol)
   Genes: pldA

102. Phospholipase A2 (phosphatidylethanolamine, n-C18:0) (periplasm), EC 3.1.1.4
   H2O + phosphatidylethanolamine dioctadecanoyl ⇌ 3 H+ + ocdca + L-2-Lysophosphatidylethanolamine  (cytosol)
   Genes: pldA

103. Phospholipase A1 (phosphatidylethanolamine, n-C18:0) (periplasm), EC 3.1.1.32
   H2O + phosphatidylethanolamine dioctadecanoyl ⇌ H+ + ocdca + 2-Acyl-sn-glycero-3-phosphoethanolamine (n-C18:0)  (cytosol)
   Genes: pldA

104. Phospholipase A2 (phosphatidylglycerol, n-C18:0) (periplasm), EC 3.1.1.4
   H2O + Phosphatidylglycerol dioctadecanoyl ⇌ H+ + ocdca + 1-Acyl-sn-glycero-3-phosphoglycerol octadecanoyl  (cytosol)
   Genes: pldA

105. Phospholipase A1 (phosphatidylglycerol, n-C18:0) (periplasm), EC 3.1.1.32
   H2O + Phosphatidylglycerol dioctadecanoyl ⇌ H+ + ocdca + 2-Acyl-sn-glycero-3-phosphoglycerol octadecanoyl  (cytosol)
   Genes: pldA

106. 2-acyl-glycerophospho-ethanolamine acyltransferase (n-C18:0), EC 2.3.1.40
   ATP + H+ + ocdca + 2-Acyl-sn-glycero-3-phosphoethanolamine (n-C18:0) → PPi + AMP + phosphatidylethanolamine dioctadecanoyl  (cytosol)
   Genes: aas

107. Phosphatidylserine decarboxylase (n-C18:0), EC 4.1.1.65
   2 H+ + phosphatidylserine dioctadecanoyl ⇌ CO2 + phosphatidylethanolamine dioctadecanoyl  (cytosol)
   Genes: psd

108. 2-acyl-glycerophospho-glycerol acyltransferase (n-C18:0), EC 2.3.1.40
   ATP + H+ + ocdca + 2-Acyl-sn-glycero-3-phosphoglycerol octadecanoyl → PPi + AMP + Phosphatidylglycerol dioctadecanoyl  (cytosol)
   Genes: aas

109. cardiolipin hydrolase (periplasm, n-C18:0)
   H2O + cardiolipin tetraoctadecanoyl ⇌ 1,2-dioctadecanoyl-sn-glycerol 3-phosphate + Phosphatidylglycerol dioctadecanoyl  (cytosol)
   Genes: unknown gene

110. Phosphatidate phosphatase (n-C18:0), EC 3.1.3.4
   H2O + 1,2-dioctadecanoyl-sn-glycerol 3-phosphate → Phosphate + H+ + 1,2-Diacyl-sn-glycerol dioctadecanoyl  (cytosol)
   Genes: pgpB

111. diacylglycerol kinase (n-C18:0), EC 2.7.1.107
   ATP + 1,2-Diacyl-sn-glycerol dioctadecanoyl ⇌ ADP + 1,2-dioctadecanoyl-sn-glycerol 3-phosphate  (cytosol)
   Genes: dgkA

112. CDP-diacylglycerol synthetase (n-C18:0), EC 2.7.7.41
   CTP + 1,2-dioctadecanoyl-sn-glycerol 3-phosphate ⇌ PPi + CDP-1,2-dioctadecanoylglycerol  (cytosol)
   Genes: cdsA

113. CDP-Diacylglycerol pyrophostatase (n-C18:0), EC 3.6.1.26
   H2O + CDP-1,2-dioctadecanoylglycerol → CMP + 1,2-dioctadecanoyl-sn-glycerol 3-phosphate  (cytosol)
   Genes: cdh

114. Phosphatidate phosphatase (n-C18:0), EC 3.1.3.4
   H2O + 1,2-dioctadecanoyl-sn-glycerol 3-phosphate → Phosphate + H+ + 1,2-Diacyl-sn-glycerol dioctadecanoyl  (cytosol)
   Genes: pgpB

115. Phosphatidylglycerol synthase (n-C18:0), EC 2.7.8.5
   Glycerol-3-phosphate + CDP-1,2-dioctadecanoylglycerol ⇌ CMP + Phosphatidylglycerophosphate dioctadecanoyl  (cytosol)
   Genes: pgsA

116. phosphatidylglycerol phosphate phosphatase (n-C18:0), EC 3.1.3.27
   H2O + Phosphatidylglycerophosphate dioctadecanoyl → Phosphate + H+ + Phosphatidylglycerol dioctadecanoyl  (cytosol)
   Genes: b1278orb0418

117. Lysophospholipase L2 (acyltransferase, 2-acyl-glycerophosphoglycerol, n-C18:0)
   2-Acyl-sn-glycero-3-phosphoglycerol octadecanoyl + Phosphatidylglycerol dioctadecanoyl ⇌ Glycerophosphoglycerol + acyl phosphatidylglycerol octadecanoyl  (cytosol)
   Genes: pldB

118. Lysophospholipase L1 (2-acylglycerophosphoglycerol, n-C18:1) (periplasm), EC 3.1.1.5
   H2O + 1-Acyl-sn-glycero-3-phosphoglycerol octadec-11-enoyl ⇌ H+ + Glycerophosphoglycerol + octadecenoate  (cytosol)
   Genes: tesA

119. Lysophospholipase L2 (acyltransferase, 2-acyl-glycerophosphoglycerol, n-C12:0)
   2-Acyl-sn-glycero-3-phosphoglycerol dodecanoyl + Phosphatidylglycerol didodecanoyl ⇌ Glycerophosphoglycerol + acyl phosphatidylglycerol dodecanoyl  (cytosol)
   Genes: pldB

120. Lysophospholipase L2 (acyltransferase, 2-acyl-glycerophosphoglycerol, n-C14:0)
   2-Acyl-sn-glycero-3-phosphoglycerol tetradecanoyl + Phosphatidylglycerol ditetradecanoyl ⇌ Glycerophosphoglycerol + acyl phosphatidylglycerol tetradecanoyl  (cytosol)
   Genes: pldB

121. Lysophospholipase L2 (acyltransferase, 2-acyl-glycerophosphoglycerol, n-C14:1)
   2-Acyl-sn-glycero-3-phosphoglycerol tetradec-7-enoyl + Phosphatidylglycerol ditetradec-7-enoyl ⇌ Glycerophosphoglycerol + acyl phosphatidylglycerol tetradec-7-enoyl  (cytosol)
   Genes: pldB

122. Lysophospholipase L2 (acyltransferase, 2-acyl-glycerophosphoglycerol, n-C16:0)
   2-Acyl-sn-glycero-3-phosphoglycerol hexadecanoyl + Phosphatidylglycerol dihexadecanoyl ⇌ Glycerophosphoglycerol + acyl phosphatidylglycerol hexadecanoyl  (cytosol)
   Genes: pldB

123. Lysophospholipase L2 (acyltransferase, 2-acyl-glycerophosphoglycerol, n-C16:1)
   2-Acyl-sn-glycero-3-phosphoglycerol hexadec-9-enoyl + Phosphatidylglycerol dihexadec-9-enoyl ⇌ Glycerophosphoglycerol + acyl phosphatidylglycerol hexadec-9-enoyl  (cytosol)
   Genes: pldB

124. Lysophospholipase L2 (acyltransferase, 2-acyl-glycerophosphoglycerol, n-C18:1)
   2-Acyl-sn-glycero-3-phosphoglycerol octadec-11-enoyl + Phosphatidylglycerol dioctadec-11-enoyl ⇌ Glycerophosphoglycerol + acyl phosphatidylglycerol octadec-11-enoyl  (cytosol)
   Genes: pldB

125. Lysophospholipase L2 (2-acylglycerophosphoglycerol, n-C12:0), EC 3.1.1.5
   H2O + 2-Acyl-sn-glycero-3-phosphoglycerol dodecanoyl ⇌ H+ + ddca + Glycerophosphoglycerol  (cytosol)
   Genes: pldB

126. Lysophospholipase L2 (2-acylglycerophosphotidate, n-C12:0), EC 3.1.1.5
   H2O + 2-dodecanoyl-sn-glycerol 3-phosphate ⇌ H+ + Glycerol-3-phosphate + ddca  (cytosol)
   Genes: pldB

127. glycerol-3-phosphate acyltransferase (C14:1), EC 2.3.1.15
   Glycerol-3-phosphate + Tetradecenoyl-ACP → ACP + 1-tetradec-7-enoyl-sn-glycerol 3-phosphate  (cytosol)
   Genes: plsB

128. Phospholipase A2 (phosphatidate, n-C14:1) (periplasm), EC 3.1.1.4
   H2O + 1,2-ditetradec-7-enoyl-sn-glycerol 3-phosphate ⇌ H+ + tetradecenoate + 1-tetradec-7-enoyl-sn-glycerol 3-phosphate  (cytosol)
   Genes: pldA

129. Phospholipase A1 (phosphatidate, n-C14:1) (periplasm), EC 3.1.1.32
   H2O + 1,2-ditetradec-7-enoyl-sn-glycerol 3-phosphate ⇌ H+ + tetradecenoate + 2-tetradec-7-enoyl-sn-glycerol 3-phosphate  (cytosol)
   Genes: pldA

130. Phospholipase A2 (phosphatidylethanolamine, n-C14:1) (periplasm), EC 3.1.1.4
   H2O + phosphatidylethanolamine ditetradec-7-enoyl ⇌ H+ + tetradecenoate + 1-Acyl-sn-glycero-3-phosphoethanolamine tetradec-7-enoyl  (cytosol)
   Genes: pldA

131. Phospholipase A1 (phosphatidylethanolamine, n-C14:1) (periplasm), EC 3.1.1.32
   H2O + phosphatidylethanolamine ditetradec-7-enoyl ⇌ H+ + tetradecenoate + 2-Acyl-sn-glycero-3-phosphoethanolamine tetradec-7-enoyl  (cytosol)
   Genes: pldA

132. Phospholipase A2 (phosphatidylglycerol, n-C14:1) (periplasm), EC 3.1.1.4
   H2O + Phosphatidylglycerol ditetradec-7-enoyl ⇌ H+ + tetradecenoate + 1-Acyl-sn-glycero-3-phosphoglycerol tetradec-7-enoyl  (cytosol)
   Genes: pldA

133. Phospholipase A1 (phosphatidylglycerol, n-C14:1) (periplasm), EC 3.1.1.32
   H2O + Phosphatidylglycerol ditetradec-7-enoyl ⇌ H+ + tetradecenoate + 2-Acyl-sn-glycero-3-phosphoglycerol tetradec-7-enoyl  (cytosol)
   Genes: pldA

134. 2-acyl-glycerophospho-ethanolamine acyltransferase (n-C14:1), EC 2.3.1.40
   ATP + H+ + tetradecenoate + 2-Acyl-sn-glycero-3-phosphoethanolamine tetradec-7-enoyl → PPi + AMP + phosphatidylethanolamine ditetradec-7-enoyl  (cytosol)
   Genes: aas

135. Phosphatidylserine decarboxylase (n-C14:1), EC 4.1.1.65
   2 H+ + phosphatidylserine ditetradec-7-enoyl ⇌ CO2 + phosphatidylethanolamine ditetradec-7-enoyl  (cytosol)
   Genes: psd

136. 2-acyl-glycerophospho-glycerol acyltransferase (n-C14:1), EC 2.3.1.40
   ATP + H+ + tetradecenoate + 2-Acyl-sn-glycero-3-phosphoglycerol tetradec-7-enoyl → PPi + AMP + Phosphatidylglycerol ditetradec-7-enoyl  (cytosol)
   Genes: aas

137. cardiolipin hydrolase (periplasm, n-C14:1)
   H2O + cardiolipin tetratetradec-7-enoyl ⇌ 1,2-ditetradec-7-enoyl-sn-glycerol 3-phosphate + Phosphatidylglycerol ditetradec-7-enoyl  (cytosol)
   Genes: unknown gene

138. Phosphatidate phosphatase (n-C14:1), EC 3.1.3.4
   H2O + 1,2-ditetradec-7-enoyl-sn-glycerol 3-phosphate → Phosphate + H+ + 1,2-Diacyl-sn-glycerol ditetradec-7-enoyl  (cytosol)
   Genes: pgpB

139. diacylglycerol kinase (n-C14:1), EC 2.7.1.107
   ATP + 1,2-Diacyl-sn-glycerol ditetradec-7-enoyl ⇌ ADP + 1,2-ditetradec-7-enoyl-sn-glycerol 3-phosphate  (cytosol)
   Genes: dgkA

140. CDP-diacylglycerol synthetase (n-C14:1), EC 2.7.7.41
   CTP + 1,2-ditetradec-7-enoyl-sn-glycerol 3-phosphate ⇌ PPi + CDP-1,2-ditetradec-7-enoylglycerol  (cytosol)
   Genes: cdsA

141. CDP-Diacylglycerol pyrophostatase (n-C14:1), EC 3.6.1.26
   H2O + CDP-1,2-ditetradec-7-enoylglycerol → CMP + 1,2-ditetradec-7-enoyl-sn-glycerol 3-phosphate  (cytosol)
   Genes: cdh

142. Phosphatidate phosphatase (n-C14:1), EC 3.1.3.4
   H2O + 1,2-ditetradec-7-enoyl-sn-glycerol 3-phosphate → Phosphate + H+ + 1,2-Diacyl-sn-glycerol ditetradec-7-enoyl  (cytosol)
   Genes: pgpB

143. Phosphatidylglycerol synthase (n-C14:1), EC 2.7.8.5
   Glycerol-3-phosphate + CDP-1,2-ditetradec-7-enoylglycerol ⇌ CMP + Phosphatidylglycerophosphate ditetradec-7-enoyl  (cytosol)
   Genes: pgsA

144. phosphatidylglycerol phosphate phosphatase (n-C14:1), EC 3.1.3.27
   H2O + Phosphatidylglycerophosphate ditetradec-7-enoyl → Phosphate + H+ + Phosphatidylglycerol ditetradec-7-enoyl  (cytosol)
   Genes: b0418orb1278

145. phosphatidylglycerol phosphate phosphatase (n-C14:1), EC 3.1.3.27
   H2O + Phosphatidylglycerophosphate ditetradec-7-enoyl → Phosphate + H+ + Phosphatidylglycerol ditetradec-7-enoyl  (cytosol)
   Genes: b0418orb1278

146. Phosphatidylserine syntase (n-C14:1), EC 2.7.8.8
   L-Serine + CDP-1,2-ditetradec-7-enoylglycerol → CMP + H+ + phosphatidylserine ditetradec-7-enoyl  (cytosol)
   Genes: pssA

147. Lysophospholipase L2 (2-acylglycerophosphotidate, n-C14:1), EC 3.1.1.5
   H2O + 2-tetradec-7-enoyl-sn-glycerol 3-phosphate ⇌ H+ + Glycerol-3-phosphate + tetradecenoate  (cytosol)
   Genes: pldB

148. glycerol-3-phosphate acyltransferase (C16:0), EC 2.3.1.15
   Glycerol-3-phosphate + Palmitoyl-ACP → ACP + 1-hexadecanoyl-sn-glycerol 3-phosphate  (cytosol)
   Genes: plsB

149. 1-hexadecanoyl-sn-glycerol 3-phosphate O-acyltransferase (n-C16:0), EC 2.3.1.51
   Palmitoyl-ACP + 1-hexadecanoyl-sn-glycerol 3-phosphate → ACP + 1,2-dihexadecanoyl-sn-glycerol 3-phosphate  (cytosol)
   Genes: plsC

150. cardiolipin hydrolase (periplasm, n-C16:0)
   H2O + cardiolipin tetrahexadecanoyl ⇌ 1,2-dihexadecanoyl-sn-glycerol 3-phosphate + Phosphatidylglycerol dihexadecanoyl  (cytosol)
   Genes: unknown gene

151. Phosphatidate phosphatase (n-C16:0), EC 3.1.3.4
   H2O + 1,2-dihexadecanoyl-sn-glycerol 3-phosphate → Phosphate + H+ + 1,2-Diacyl-sn-glycerol dihexadecanoyl  (cytosol)
   Genes: pgpB

152. diacylglycerol kinase (n-C16:0), EC 2.7.1.107
   ATP + 1,2-Diacyl-sn-glycerol dihexadecanoyl ⇌ ADP + 1,2-dihexadecanoyl-sn-glycerol 3-phosphate  (cytosol)
   Genes: dgkA

153. CDP-diacylglycerol synthetase (n-C16:0), EC 2.7.7.41
   CTP + 1,2-dihexadecanoyl-sn-glycerol 3-phosphate ⇌ PPi + CDP-1,2-dihexadecanoylglycerol  (cytosol)
   Genes: cdsA

154. CDP-Diacylglycerol pyrophostatase (n-C16:0), EC 3.6.1.26
   H2O + CDP-1,2-dihexadecanoylglycerol → CMP + 1,2-dihexadecanoyl-sn-glycerol 3-phosphate  (cytosol)
   Genes: cdh

155. Phosphatidate phosphatase (n-C16:0), EC 3.1.3.4
   H2O + 1,2-dihexadecanoyl-sn-glycerol 3-phosphate → Phosphate + H+ + 1,2-Diacyl-sn-glycerol dihexadecanoyl  (cytosol)
   Genes: pgpB

156. Phosphatidylglycerol synthase (n-C16:0), EC 2.7.8.5
   Glycerol-3-phosphate + CDP-1,2-dihexadecanoylglycerol ⇌ CMP + Phosphatidylglycerophosphate dihexadecanoyl  (cytosol)
   Genes: pgsA